Shewanella_SEED_model (YongNie-PKU/GSMM-models): Anthocyanin biosynthesis
Organism: an organism or community that the file does not name
6 reactions and 1 gene.
The model file names no subsystems; reactions are grouped by the subsystem or pathway that their identifiers have in BiGG, VMH, KEGG or MetaCyc, so a group may be only a fragment of its pathway.

reaction | equation | compartment | EC | gene rule | PMID
hydroxycinnamoyl CoA anthocyanidin 3 5 diglucoside 5 O glucoside 6 O hydroxycinnamoyltransferase | 4-Coumaroyl-CoA + Pelargonin <-> CoA + Pelargonidin 3-O-beta-D-glucoside 5-O-(6-coumaroyl-beta-D-glucoside) | cytosol_0 | 2.3.1.153 | ABI40986.1 | -
hydroxycinnamoyl CoA anthocyanidin 3 5 diglucoside 5 O glucoside 6 O hydroxycinnamoyltransferase | Caffeoyl-CoA + Cyanin <-> CoA + Cyanidin 3-glucoside 5-caffeoylglucoside | cytosol_0 | 2.3.1.153 | ABI40986.1 | -
hydroxycinnamoyl CoA anthocyanidin 3 5 diglucoside 5 O glucoside 6 O hydroxycinnamoyltransferase | Caffeoyl-CoA + Delphin <-> CoA + Delphinidin 3-glucoside 5-caffoyl-glucoside | cytosol_0 | 2.3.1.153 | ABI40986.1 | -
hydroxycinnamoyl CoA anthocyanidin 3 5 diglucoside 5 O glucoside 6 O hydroxycinnamoyltransferase | 4-Coumaroyl-CoA + Delphin <-> CoA + Delphinidin 3-O-beta-D-glucoside 5-O-(6-coumaroyl-beta-D-glucoside) | cytosol_0 | 2.3.1.153 | ABI40986.1 | -
hydroxycinnamoyl CoA anthocyanidin 3 5 diglucoside 5 O glucoside 6 O hydroxycinnamoyltransferase | Caffeoyl-CoA + Pelargonin <-> CoA + Pelargonidin 3-glucoside 5-caffeoylglucoside | cytosol_0 | 2.3.1.153 | ABI40986.1 | -
hydroxycinnamoyl CoA anthocyanidin 3 5 diglucoside 5 O glucoside 6 O hydroxycinnamoyltransferase | 4-Coumaroyl-CoA + Cyanin <-> CoA + Cyanidin 3-O-beta-D-glucoside 5-O-(6-coumaroyl-beta-D-glucoside) | cytosol_0 | 2.3.1.153 | ABI40986.1 | -